HCN detoxification in Arabidopsis thaliana
Subsystem of Model Exported from COBRA Toolbox (emilpaulitz/PCM), a genome-scale metabolic model of Arabidopsis thaliana. It holds 3 reactions and 6 genes.

- Cysteine + Hydrogen cyanide ⇌ H+, proton + Hydrosulfide + 3-Cyano-L-alanine in the chloroplast. L-cysteine hydrogen-sulfide-lyase (adding HCN) (EC 4.4.1.9), encoded by Potri.002G160800 or Potri.014G086300. Evidence and GPR from Uniprot or BRENDA
- H2O, water + 3-Cyano-L-alanine → L-Asparagine in the chloroplast. L-asparagine hydro-lyase (3-cyanoalanine-forming) (EC 3.5.5.4, 4.2.1.65), encoded by Potri.004G199600 or Potri.006G207700 or Potri.009G161001 or Potri.016G074200. Evidence and GPR from Uniprot or BRENDA
Boundary reactions, chloroplast, both ways: Hydrogen cyanide.